AGORA2 Escherichia coli KTE24: Ascorbate and aldarate metabolism
Organism: Escherichia coli KTE24
7 reactions and 12 genes.

reaction | equation | compartment | EC | gene rule | PMID
2DDPENTHL: 2-Dehydro-3-deoxy-L-arabinonate hydro-lyase | 2-Dehydro-3-deoxy-L-pentonate => 2,5-Dioxopentanoate + H2O | cytosol | 4.2.1.43 | WEG_RS14640 or WP_000048190.1 | -
GALCTD: galactarate dehydratase | D-Galactarate => 5-Dehydro-4-deoxy-D-glucarate + H2O | cytosol | 4.2.1.42 | WEG_RS03955 or (WEG_RS00385 or WP_000699418.1 or WP_001226580.1 or WEG_RS14700) | -
GLCRAL: 5-dehydro-4-deoxyglucarate aldolase | 5-Dehydro-4-deoxy-D-glucarate => 2-Hydroxy-3-oxopropanoate + Pyruvate | cytosol | 4.1.2.20 | WEG_RS03965 | -
2DH3DGLCA: 2-dehydro-3-deoxyglucarate aldolase (EC 4.1.2.20) | 2-Hydroxy-3-oxopropanoate + Pyruvate <=> 2-Dehydro-3-deoxy-D-glucarate | cytosol | 4.1.2.20 | WEG_RS03965 | -
GLCRD: glucarate dehydratase | D-glucarate(2-) => 5-Dehydro-4-deoxy-D-glucarate + H2O | cytosol | 4.2.1.40 | WP_001571825.1 or WP_000098220.1 or WEG_RS06040 | -
GLCRHL: D-glucarate hydro-lyase | D-glucarate(2-) => 2-Dehydro-3-deoxy-D-glucarate + H2O | cytosol | 4.2.1.40 | WP_001571825.1 or WP_000098220.1 or WEG_RS06040 | -
LGCN14LACH: L-Gulono-1,4-lactone lactonohydrolase | L-gulono-1,4-lactone + H2O <=> L-gulonate + H+ | cytosol | - | WP_000635545.1 | -

Genes: WEG_RS14640, WP_000048190.1, WEG_RS03965, WEG_RS03955, WEG_RS00385, WP_000699418.1, WP_001226580.1, WEG_RS14700, WP_001571825.1, WP_000098220.1, WEG_RS06040, WP_000635545.1